Cardiolipin Biosynthesis CL(15:1(11Z)/15:1(9Z)/16:0/22:0) (PW011940)

Organism: Saccharomyces cerevisiae S288C
Source: YMDB

Proteins:
Probable 1-acyl-sn-glycerol-3-phosphate acyltransferase (SLC1, YDL052C, P33333); Glycerol-3-phosphate O-acyltransferase 1 (GPT1, YBL011W, P32784); Glycerol-3-phosphate O-acyltransferase 2 (GPT2, YKR067W, P36148); Lysophospholipid acyltransferase (ALE1, YOR175C, Q08548); CDP-diacylglycerol--glycerol-3-phosphate 3-phosphatidyltransferase (PGS1, YCL004W, P25578); Phosphatidate cytidylyltransferase (CDS1, YBR029C, P38221); Cardiolipin synthase (CRD1, YDL142C, Q07560); Lipase 5 (TGL5, YOR081C, Q12043); Lipase 4 (TGL4, YKR089C, P36165); Phosphatidylglycerophosphatase GEP4, mitochondrial (GEP4, YHR100C, P38812); Taz1p (N1NWI7); Cld1p (N1P9W4); Mitochondrial distribution and morphology protein 35 (MDM35, YKL053C-A, O60200); Mitochondrial distribution and morphology protein 10 (MDM10, YAL010C, P18409); Maintenance of mitochondrial morphology protein 1 (MMM1, YLL006W, P41800); Mitochondrial distribution and morphology protein 34 (MDM34, YGL219C, P53083); Phosphatidate cytidylyltransferase, mitochondrial (TAM41, YGR046W, P53230); Protein UPS1, mitochondrial (UPS1, YLR193C, Q05776); Lysophosphatidic acid:oleoyl-CoA acyltransferase 1 (LOA1, YPR139C, Q06508); Mitochondrial distribution and morphology protein 12 (MDM12, YOL009C, Q92328)

Metabolites:
Coenzyme A; Glycerol 3-phosphate; Pyrophosphate; LPA(16:0/0:0); Cytidine triphosphate; Palmityl-CoA; Dihydroxyacetone phosphate; Cytidine monophosphate; NADPH; NADP; hexadec-2-enoyl-CoA; palmitoyl-CoA; hydron; water; phosphate; PA(16:0/16:1(9Z)); CL(15:1(11Z)/15:1(9Z)/16:0/22:0); 1-MLCL(0:0/16:0/16:0/16:0); 2-MLCL(16:0/16:0/16:0/0:0); CDP-DG(15:1(11Z)/15:1(9Z)); CDP-DG(16:0/22:0); PA(15:1(11Z)/15:1(9Z)); PGP(15:1(11Z)/15:1(9Z)); PG(15:1(11Z)/15:1(9Z)); Glycerone phosphate

Reactions of these enzymes among the pathway's metabolites:
1. PA(15:1(11Z)/15:1(9Z)) + Hydrogen Ion + Cytidine triphosphate => Pyrophosphate + CDP-DG(15:1(11Z)/15:1(9Z)); enzyme: Phosphatidate cytidylyltransferase (CDS1), Phosphatidate cytidylyltransferase, mitochondrial (TAM41)
2. CDP-DG(15:1(11Z)/15:1(9Z)) + Glycerol 3-phosphate => PGP(15:1(11Z)/15:1(9Z)) + Hydrogen Ion + Cytidine monophosphate; enzyme: CDP-diacylglycerol--glycerol-3-phosphate 3-phosphatidyltransferase (PGS1)
3. PGP(15:1(11Z)/15:1(9Z)) + Water => Phosphate + PG(15:1(11Z)/15:1(9Z)); enzyme: Phosphatidylglycerophosphatase GEP4, mitochondrial (GEP4)
4. PG(15:1(11Z)/15:1(9Z)) + CDP-DG(16:0/22:0) => Cytidine monophosphate + Hydrogen Ion + CL(15:1(11Z)/15:1(9Z)/16:0/22:0); enzyme: Cardiolipin synthase (CRD1)
5. CL(15:1(11Z)/15:1(9Z)/16:0/22:0) => 1-MLCL(0:0/16:0/16:0/16:0); enzyme: Cld1p (N1P9W4)
6. 2-MLCL(16:0/16:0/16:0/0:0) => CL(15:1(11Z)/15:1(9Z)/16:0/22:0); enzyme: Taz1p (N1NWI7)